Propanoate metabolism in an organism or community that the file does not name
Subsystem of 1334 (emmaatlls/git_repository_emma), a genome-scale metabolic model of an organism or community that the file does not name. It holds 5 reactions and 8 genes.
The model file names no subsystems; reactions are grouped by the subsystem or pathway that their identifiers have in BiGG, VMH, KEGG or MetaCyc, so a group may be only a fragment of its pathway.

reaction | equation | compartment | EC | gene rule | PMID
Acetoacetyl-CoA:acetate CoA-transferase | Acetoacetate + ATP + CoA -> Acetoacetyl-CoA + AMP + Diphosphate | cytosol | 6.2.1.16 | BIPGIN_04177 | -
Acetyl-CoA synthase (propionate) | ATP + CoA + Propionate (n-C3:0) -> AMP + Propanoyl-CoA + Diphosphate | cytosol | 6.2.1.17 | BIPGIN_01002 or BIPGIN_01074 or BIPGIN_02418 or BIPGIN_04177 or BIPGIN_04624 | -
Propionyl-CoA carboxylase | ATP + Bicarbonate + Propanoyl-CoA -> ADP + H+ + (S)-Methylmalonyl-CoA + Phosphate | cytosol | 6.4.1.3 | BIPGIN_00227 and BIPGIN_00236 | -
PPNDH2 | FAD + Propanoyl-CoA <-> FADH2 + Propenoyl-CoA | cytosol | - | BIPGIN_00699 | -
(S)-Methylmalonate semialdehyde:NAD+ oxidoreductase (CoA-propanoylating) | CoA + (S)-Methylmalonate semialdehyde + NAD+ -> CO2 + NADH + Propanoyl-CoA | cytosol | 1.2.1.27 | BIPGIN_00699 | -

Genes: BIPGIN_04177, BIPGIN_01002, BIPGIN_01074, BIPGIN_02418, BIPGIN_04624, BIPGIN_00699, BIPGIN_00227, BIPGIN_00236